O-Antigen repeat unit biosynthesis - Synechococcus sp. SynAce01
KEGG pathway syny00542
Organism: Synechococcus sp. SynAce01 (Prokaryotes > Bacteria > Cyanobacteriota > Synechococcus)
The steps and any description are KEGG's general ones. This genome's genes are matched to them by orthology.
Class: Metabolism > Glycan biosynthesis and metabolism

Genes:
BM449_07965: undecaprenyl-phosphate alpha-N-acetylglucosaminyl 1-phosphate transferase [K02851; EC 2.7.8.33, 2.7.8.35]
